One subsystem of Path2Models BMID000000142432, a genome-scale metabolic model of Mycobacterium intracellulare (strain ATCC 13950 / DSM 43223 / JCM 6384 / NCTC 13025 / 3600): 1 reaction and 1 gene.
The model assigns no subsystems; reactions are grouped by the KEGG pathway of their KEGG reaction, so a group may be only a fragment of its pathway. Arrows are two-way because the pipeline did not curate directions.

reaction | equation | compartment | EC | gene rule | PMID
delta2-isopentenyl-diphosphate:tRNA isopentenyltransferase | Dimethylallyl diphosphate + polynucleotide ⇌ diphosphate(3-) + tRNA containing 6-isopentenyladenosine | intracellular | 2.5.1.75, 2.5.1.8 | miaA [OCU_34520] | -

Subsystem: Zeatin biosynthesis